Cardiolipin Biosynthesis CL(18:2(9Z,12Z)/18:2(9Z,12Z)/14:0/18:0) (SMP0217606)

Organism: Homo sapiens
Category: Metabolite Pathway / Metabolic

Description
Cardiolipin (CL) is an important component of the inner mitochondrial membrane where it constitutes about 20% of the total lipid composition. It is essential for the optimal function of numerous enzymes that are involved in mitochondrial energy metabolism (Wikipedia). Cardiolipin biosynthesis occurs mainly in the mitochondria, but there also exists an alternative synthesis route for CDP-diacylglycerol that takes place in the endoplasmic reticulum. This second route may supplement this pathway. All membrane-localized enzymes are coloured dark green in the image. First, dihydroxyacetone phosphate (or glycerone phosphate) from glycolysis is used by the cytosolic enzyme glycerol-3-phosphate dehydrogenase [NAD(+)] to synthesize sn-glycerol 3-phosphate. Second, the mitochondrial outer membrane enzyme glycerol-3-phosphate acyltransferase esterifies an acyl-group to the sn-1 position of sn-glycerol 3-phosphate to form 1-acyl-sn-glycerol 3-phosphate (lysophosphatidic acid or LPA). Third, the enzyme 1-acyl-sn-glycerol-3-phosphate acyltransferase converts LPA into phosphatidic acid (PA or 1,2-diacyl-sn-glycerol 3-phosphate) by esterifying an acyl-group to the sn-2 position of the glycerol backbone. PA is then transferred to the inner mitochondrial membrane to continue cardiolipin synthesis. Fourth, magnesium-dependent phosphatidate cytidylyltransferase catalyzes the conversion of PA into CDP-diacylglycerol. Fifth, CDP-diacylglycerol--glycerol-3-phosphate 3-phosphatidyltransferase synthesizes phosphatidylglycerophosphate (PGP). Sixth, phosphatidylglycerophosphatase and protein-tyrosine phosphatase dephosphorylates PGP to form phosphatidylglycerol (PG). Last, cardiolipin synthase catalyzes the synthesis of cardiolipin by transferring a phosphatidyl group from a second CDP-diacylglycerol to PG. It requires a divalent metal cation cofactor.

References
PMID 16678169, PMID 21173190, PMID 22409430, PMID 16460752, PMID 24549054, PMID 7772607, PMID 14702039, PMID 17974005